De Novo Triacylglycerol Biosynthesis TG(8:0/15:0/15:0) (SMP0108528, PW109570)

Organism: Bos taurus
Category: Metabolic

Description:
A triglyceride (TG, triacylglycerol, TAG, or triacylglyceride) is an ester derived from glycerol and three fatty acids. Triglycerides are the main constituents of body fat in humans and other animals, as well as vegetable fat. They are also present in the blood to enable the bidirectional transference of adipose fat and blood glucose from the liver, and are a major component of human skin oils (Wikipedia). De novo biosynthesis of triglycerides is also known as the phosphatidic acid pathway, and it is mainly associated with the liver and adipose tissue. All membrane-localized enzymes are coloured dark green in the image. First, dihydroxyacetone phosphate (or glycerone phosphate) from glycolysis is used by the cytosolic enzyme glycerol-3-phosphate dehydrogenase [NAD(+)] to synthesize sn-glycerol 3-phosphate. Second, the mitochondrial outer membrane enzyme glycerol-3-phosphate acyltransferase esterifies an acyl-group to the sn-1 position of sn-glycerol 3-phosphate to form 1-acyl-sn-glycerol 3-phosphate (lysophosphatidic acid or LPA). The next three steps are localized to the endoplasmic reticulum membrane. The enzyme 1-acyl-sn-glycerol-3-phosphate acyltransferase converts LPA into phosphatidic acid (1,2-diacyl-sn-glycerol 3-phosphate) by esterifying an acyl-group to the sn-2 position of the glycerol backbone. Next, magnesium-dependent phosphatidate phosphatase catalyzes the conversion of phosphatidic acid into diacylglycerol. Last, the enzyme diacylglycerol O-acyltransferase synthesizes triacylglycerol from diacylglycerol and a fatty acyl-CoA.

Reactions and transport:
1. NADH + Dihydroxyacetone phosphate + Hydrogen Ion => NAD + Glycerol 3-phosphate; catalyst: Glycerol-3-phosphate dehydrogenase [NAD(+)], cytoplasmic (GPD1)
2. Octanoyl-CoA + Glycerol 3-phosphate => Coenzyme A + LPA(8:0/0:0); catalyst: Dihydroxyacetone phosphate acyltransferase (GNPAT)
3. Transport: LPA(8:0/0:0) [Mitochondrial Outer Membrane] => LPA(8:0/0:0) [Endoplasmic Reticulum Membrane]
4. LPA(8:0/0:0) + Pentadecanoyl-CoA => Coenzyme A + PA(8:0/15:0); catalyst: 1-acyl-sn-glycerol-3-phosphate acyltransferase alpha (AGPAT1)
5. Water + PA(8:0/15:0) => DG(8:0/15:0/0:0) + Phosphate; catalyst: Lipin 1 (LPIN1)
6. Pentadecanoyl-CoA + DG(8:0/15:0/0:0) => Coenzyme A + TG(8:0/15:0/15:0); catalyst: Diacylglycerol O-acyltransferase 1 (DGAT1)

Linked pathways:
Glycolysis via Dihydroxyacetone phosphate

Proteins:
Glycerol-3-phosphate dehydrogenase [NAD(+)], cytoplasmic (GPD1, Q5EA88); Dihydroxyacetone phosphate acyltransferase (GNPAT, A4IF87); Lipin 1 (LPIN1, E1BPE8); Diacylglycerol O-acyltransferase 1 (DGAT1, Q8MK44); 1-acyl-sn-glycerol-3-phosphate acyltransferase alpha (AGPAT1, Q95JH2)

Metabolites:
Coenzyme A; DG(8:0/15:0/0:0); Dihydroxyacetone phosphate; Glycerol 3-phosphate; Hydrogen Ion; LPA(8:0/0:0); NAD; NADH; Octanoyl-CoA; PA(8:0/15:0); Pentadecanoyl-CoA; Phosphate; TG(8:0/15:0/15:0); Water